ArabidopsisCoreModel (emilpaulitz/PCM): starch synthesis,Starch and sucrose metabolism
Organism: an organism or community that the file does not name
3 reactions and 4 genes.

1. starch synthase, EC 2.4.1.21
   H2O + ADP-Glucose → H+ + ADP + Starch, X+1 glucose units  (chloroplast)
   Genes: At1g11720 or At3g01180 or At4g18240 or At5g24300

2. starch synthase, EC 2.4.1.21
   Starch, X+1 glucose units + ADP-Glucose → H+ + ADP + Starch, X+2 glucose units  (chloroplast)
   Genes: At1g11720 or At3g01180 or At4g18240 or At5g24300

3. starch synthase, EC 2.4.1.21
   Starch, X+2 glucose units + ADP-Glucose → H+ + ADP + Starch, X+3 glucose units  (chloroplast)
   Genes: At1g11720 or At3g01180 or At4g18240 or At5g24300

Genes: At1g11720, At3g01180, At4g18240, At5g24300